# Metabolic pathways - Halomonas kashgarensis (part 4 of 4)
KEGG pathway hka01100
Organism: Halomonas kashgarensis (Prokaryotes > Bacteria > other Gammaproteobacteria > Halomonas)
Genes are placed on KEGG's reference pathway by orthology. The organism may not use every step.
Only part of this genome's gene assignments is listed here.

## Further reactions
- L-erythro-4-Hydroxyglutamate <=> L-1-Pyrroline-3-hydroxy-5-carboxylate. L-1-Pyrroline-3-hydroxy-5-carboxylate + NADP+ + 2 H2O <=> L-erythro-4-Hydroxyglutamate + NADPH + H+ (R04445, EC 1.2.1.88). Catalysed by RHH-type transcriptional regulator, proline utilization regulon repressor / proline dehydrogenase / delta 1-pyrroline-5-carboxylate dehydrogenase: putA.
- L-erythro-4-Hydroxyglutamate <=> L-4-Hydroxyglutamate semialdehyde. L-erythro-4-Hydroxyglutamate + NADH + H+ <=> L-4-Hydroxyglutamate semialdehyde + NAD+ + H2O (R05051, EC 1.2.1.88). Catalysed by RHH-type transcriptional regulator, proline utilization regulon repressor / proline dehydrogenase / delta 1-pyrroline-5-carboxylate dehydrogenase: putA.
- Glyoxylate <=> Glycolate. Glycolate + Acceptor <=> Glyoxylate + Reduced acceptor (R00476, EC 1.1.99.14). Catalysed by glycolate dehydrogenase FAD-linked subunit: glcD; glycolate dehydrogenase iron-sulfur subunit: glcF.
- Ammonia <=> Hydroxylamine. Ammonia + NAD+ + H2O <=> Hydroxylamine + NADH + H+ (R00143, EC 1.7.99.1). Catalysed by nitrite reductase (NO-forming) / hydroxylamine reductase: R5M92_10830.
- Pyruvate <=> Acetyl-CoA. Pyruvate + CoA + NAD+ <=> Acetyl-CoA + CO2 + NADH + H+ (R00209, EC 1.2.1.104). Catalysed by pyruvate dehydrogenase E1 component: aceE (R5M92_12260); dihydrolipoyl dehydrogenase: lpdA; pyruvate dehydrogenase E2 component (dihydrolipoyllysine-residue acetyltransferase): aceF (R5M92_12255).
- L-Cysteate <=> 3-Sulfopyruvate. L-Cysteate + 2-Oxoglutarate <=> 3-Sulfopyruvate + L-Glutamate (R02433, EC 2.6.1.1). Catalysed by aspartate aminotransferase: R5M92_05710.
- Pyruvate <=> Mercaptopyruvate. Mercaptopyruvate + Thioredoxin <=> Hydrogen sulfide + Pyruvate + Thioredoxin disulfide (R03105, EC 2.8.1.2). Catalysed by thiosulfate/3-mercaptopyruvate sulfurtransferase: R5M92_02490.
- 3-Sulfinylpyruvate <=> 3-Sulfino-L-alanine. 3-Sulfino-L-alanine + 2-Oxoglutarate <=> 3-Sulfinylpyruvate + L-Glutamate (R02619, EC 2.6.1.1). Catalysed by aspartate aminotransferase: R5M92_05710.
- Mercaptopyruvate <=> L-Cysteine. L-Cysteine + 2-Oxoglutarate <=> Mercaptopyruvate + Glutamate (R00896, EC 2.6.1.1). Catalysed by aspartate aminotransferase: R5M92_05710.
- Phosphoenolpyruvate <=> Pyruvate. Nucleoside triphosphate + Pyruvate <=> NDP + Phosphoenolpyruvate (R02320, EC 2.7.1.40). Catalysed by pyruvate kinase: pyk.
- Oxaloacetate <=> Pyruvate. Oxaloacetate + 2 Sodium cation <=> Pyruvate + CO2 + 2 Sodium cation (R12212, EC 7.2.4.2). Catalysed by oxaloacetate decarboxylase (Na+ extruding) subunit alpha: oadA (R5M92_09165); carboxybiotin decarboxylase: R5M92_09160.
- 2-Oxoglutarate <=> Succinyl-CoA. 2-Oxoglutarate + CoA + NAD+ <=> Succinyl-CoA + CO2 + NADH + H+ (R08549, EC 1.2.1.105). Catalysed by dihydrolipoyl dehydrogenase: lpdA; 2-oxoglutarate dehydrogenase E2 component (dihydrolipoamide succinyltransferase): odhB.
- 2-Methylprop-2-enoyl-CoA <=> (S)-3-Hydroxyisobutyryl-CoA. 2-Methylprop-2-enoyl-CoA + H2O <=> (S)-3-Hydroxyisobutyryl-CoA (R04224, EC 4.2.1.17). Catalysed by 3-hydroxyacyl-CoA dehydrogenase / enoyl-CoA hydratase / 3-hydroxybutyryl-CoA epimerase / enoyl-CoA isomerase: fadB.
- (S)-3-Hydroxyisobutyrate <=> (S)-Methylmalonate semialdehyde. (S)-3-Hydroxyisobutyrate + NAD+ <=> (S)-Methylmalonate semialdehyde + NADH + H+ (R05066, EC 1.1.1.31). Catalysed by 3-hydroxyisobutyrate dehydrogenase: mmsB (R5M92_06225).
- (S)-Methylmalonate semialdehyde <=> L-3-Aminoisobutanoate. L-Alanine + (S)-Methylmalonate semialdehyde <=> Pyruvate + L-3-Aminoisobutanoate (R04187, EC 2.6.1.18). Catalysed by beta-alanine--pyruvate transaminase: R5M92_11020.
- (S)-Methylmalonate semialdehyde <=> L-3-Aminoisobutanoate. L-3-Aminoisobutanoate + 2-Oxoglutarate <=> (S)-Methylmalonate semialdehyde + L-Glutamate (R04188, EC 2.6.1.22). Catalysed by 4-aminobutyrate aminotransferase / (S)-3-amino-2-methylpropionate transaminase / 5-aminovalerate transaminase: gabT.
- L-Phenylalanine <=> 2-Phenylacetamide. L-Phenylalanine + Oxygen <=> 2-Phenylacetamide + CO2 (R00698, EC 1.11.1.21). Catalysed by catalase-peroxidase: katG (R5M92_01360).
- 4-Coumaryl alcohol <=> p-Hydroxyphenyl lignin (R04007, EC 1.11.1.21). Catalysed by catalase-peroxidase: katG.
- Coniferyl alcohol <=> Guaiacyl lignin (R02596, EC 1.11.1.21). Catalysed by catalase-peroxidase: katG.
- Sinapyl alcohol <=> Syringyl lignin (R03919, EC 1.11.1.21). Catalysed by catalase-peroxidase: katG.
- Itaconate <=> Itaconyl-CoA. ATP + Itaconate + CoA <=> ADP + Orthophosphate + Itaconyl-CoA (R02404, EC 6.2.1.5). Catalysed by succinyl-CoA synthetase alpha subunit: sucD; succinyl-CoA synthetase beta subunit: sucC.
- GTP <=> GMP. GTP + H2O <=> GMP + Diphosphate (R00426, EC 3.6.1.9). Catalysed by nucleoside triphosphate diphosphatase: mazG.
- GTP <=> Guanosine 3'-diphosphate 5'-triphosphate. ATP + GTP <=> AMP + Guanosine 3'-diphosphate 5'-triphosphate (R00429, EC 2.7.6.5). Catalysed by GTP pyrophosphokinase: relA (R5M92_06335); GTP diphosphokinase / guanosine-3',5'-bis(diphosphate) 3'-diphosphatase: R5M92_15685.
- Guanosine 3',5'-bis(diphosphate) <=> GDP. Guanosine 3',5'-bis(diphosphate) + H2O <=> GDP + Diphosphate (R00336, EC 3.1.7.2). Catalysed by GTP diphosphokinase / guanosine-3',5'-bis(diphosphate) 3'-diphosphatase: R5M92_15685.
- GDP <=> GTP. GTP + Pyruvate <=> GDP + Phosphoenolpyruvate (R00430, EC 2.7.1.40). Catalysed by pyruvate kinase: pyk.
- GTP <=> 3',5'-Cyclic GMP. GTP <=> 3',5'-Cyclic GMP + Diphosphate (R00434, EC 4.6.1.1). Catalysed by adenylate cyclase: R5M92_13905.
- Guanine <=> GMP. GMP + Diphosphate <=> Guanine + 5-Phospho-alpha-D-ribose 1-diphosphate (R01229, EC 2.4.2.22). Catalysed by xanthine phosphoribosyltransferase: gpt (R5M92_05605).
- Xanthine <=> Xanthosine 5'-phosphate. Xanthosine 5'-phosphate + Diphosphate <=> Xanthine + 5-Phospho-alpha-D-ribose 1-diphosphate (R02142, EC 2.4.2.22). Catalysed by xanthine phosphoribosyltransferase: gpt.
- Xanthosine 5'-phosphate <=> Xanthosine. Xanthosine 5'-phosphate + H2O <=> Xanthosine + Orthophosphate (R02719, EC 3.1.3.5). Catalysed by 5'/3'-nucleotidase: surE.
- Xanthosine <=> Xanthine. Xanthosine + Orthophosphate <=> Xanthine + alpha-D-Ribose 1-phosphate (R02297, EC 2.4.2.1). Catalysed by purine-nucleoside phosphorylase: deoD.
- dGTP <=> dGMP. dGTP + H2O <=> dGMP + Diphosphate (R01855, EC 3.6.1.-). Catalysed by XTP/dITP diphosphohydrolase: rdgB (R5M92_15995).
- Deoxyguanosine <=> dGMP. dGMP + H2O <=> Deoxyguanosine + Orthophosphate (R01968, EC 3.1.3.5). Catalysed by 5'/3'-nucleotidase: surE.
- Deoxyguanosine <=> Guanine. Deoxyguanosine + Orthophosphate <=> Guanine + 2-Deoxy-D-ribose 1-phosphate (R01969, EC 2.4.2.1). Catalysed by purine-nucleoside phosphorylase: deoD.
- Tetrahydrofolate <=> 10-Formyltetrahydrofolate. 10-Formyltetrahydrofolate + H2O <=> Formate + Tetrahydrofolate (R00944, EC 3.5.1.10). Catalysed by formyltetrahydrofolate deformylase: purU (R5M92_05555).
- Thiosulfate <=> Sulfite. Thiosulfate + Cyanide ion <=> Sulfite + Thiocyanate (R01931, EC 2.8.1.1). Catalysed by thiosulfate/3-mercaptopyruvate sulfurtransferase: R5M92_02490.
- AMP <=> Adenine. AMP + H2O <=> Adenine + D-Ribose 5-phosphate (R00182, EC 3.2.2.4). Catalysed by pyrimidine/purine-5'-nucleotide nucleosidase: ppnN (R5M92_05330).
- Adenosine <=> Adenine. Adenosine + Orthophosphate <=> Adenine + alpha-D-Ribose 1-phosphate (R01561, EC 2.4.2.1). Catalysed by purine-nucleoside phosphorylase: deoD.
- ATP <=> AMP. ATP + H2O <=> AMP + Diphosphate (R00087, EC 3.6.1.9). Catalysed by nucleoside triphosphate diphosphatase: mazG.
- ATP <=> 3',5'-Cyclic AMP. ATP <=> 3',5'-Cyclic AMP + Diphosphate (R00089, EC 4.6.1.1). Catalysed by adenylate cyclase: R5M92_13905.
- dATP <=> dADP. dATP + Pyruvate <=> dADP + Phosphoenolpyruvate (R01138, EC 2.7.1.40). Catalysed by pyruvate kinase: pyk.
- dAMP <=> Deoxyadenosine. dAMP + H2O <=> Deoxyadenosine + Orthophosphate (R02088, EC 3.1.3.5). Catalysed by 5'/3'-nucleotidase: surE.
- Deoxyadenosine <=> Adenine. Deoxyadenosine + Orthophosphate <=> Adenine + 2-Deoxy-D-ribose 1-phosphate (R02557, EC 2.4.2.1). Catalysed by purine-nucleoside phosphorylase: deoD.
- Cob(I)yrinate a,c diamide <=> Adenosyl cobyrinate a,c diamide. Cob(I)yrinate a,c diamide + ATP <=> Adenosyl cobyrinate a,c diamide + Triphosphate (R05220, EC 2.5.1.17). Catalysed by cob(I)alamin adenosyltransferase: cobO.
- Hypoxanthine <=> Deoxyinosine. Deoxyinosine + Orthophosphate <=> Hypoxanthine + 2-Deoxy-D-ribose 1-phosphate (R02748, EC 2.4.2.1). Catalysed by purine-nucleoside phosphorylase: deoD.
- 3-Methyl-2-oxobutanoic acid <=> L-Valine. L-Valine + Pyruvate <=> 3-Methyl-2-oxobutanoic acid + L-Alanine (R01215, EC 2.6.1.66). Catalysed by alanine-synthesizing transaminase: R5M92_01950.
- D-Fructose 1-phosphate <=> Glycerone phosphate. D-Fructose 1-phosphate <=> Glycerone phosphate + D-Glyceraldehyde (R02568, EC 4.1.2.13). Catalysed by fructose-bisphosphate aldolase, class II: fba.
- CTP <=> CMP. CTP + H2O <=> CMP + Diphosphate (R00515, EC 3.6.1.9). Catalysed by nucleoside triphosphate diphosphatase: mazG.
- CMP <=> Cytosine. CMP + H2O <=> Cytosine + D-Ribose 5-phosphate (R00510, EC 3.2.2.10). Catalysed by pyrimidine/purine-5'-nucleotide nucleosidase: ppnN.
- CMP <=> Cytidine. CMP + H2O <=> Cytidine + Orthophosphate (R00511, EC 3.1.3.5). Catalysed by 5'/3'-nucleotidase: surE.
- CDP <=> CMP. ATP + CMP <=> ADP + CDP (R00512, EC 2.7.4.25). Catalysed by CMP/dCMP kinase: cmk (R5M92_03655).
- dCTP <=> dUTP. dCTP + H2O <=> dUTP + Ammonia (R02325, EC 3.5.4.13). Catalysed by dCTP deaminase: dcd (R5M92_05690).
- dUDP <=> dUMP. ATP + dUMP <=> ADP + dUDP (R02098, EC 2.7.4.9). Catalysed by dTMP kinase: tmk.
- Glutaconyl-1-CoA <=> Crotonoyl-CoA. Glutaconyl-1-CoA <=> Crotonoyl-CoA + CO2 (R03028, EC 1.3.8.6, 7.2.4.5). Catalysed by carboxybiotin decarboxylase: R5M92_09160.
- L-Serine <=> 5,10-Methylenetetrahydromethanopterin. L-Serine + 5,6,7,8-Tetrahydromethanopterin <=> 5,10-Methylenetetrahydromethanopterin + Glycine + H2O (R09099, EC 2.1.2.1). Catalysed by glycine hydroxymethyltransferase: glyA.
- Uroporphyrinogen I <=> Coproporphyrinogen I. Uroporphyrinogen I <=> Coproporphyrinogen I + 4 CO2 (R04972, EC 4.1.1.37). Catalysed by uroporphyrinogen decarboxylase: hemE.
- UMP <=> UTP. UTP + H2O <=> UMP + Diphosphate (R00662, EC 3.6.1.9). Catalysed by nucleoside triphosphate diphosphatase: mazG.
- UMP <=> Uridine. UMP + H2O <=> Uridine + Orthophosphate (R00963, EC 3.1.3.5). Catalysed by 5'/3'-nucleotidase: surE.
- UMP <=> Uracil. UMP + Diphosphate <=> Uracil + 5-Phospho-alpha-D-ribose 1-diphosphate (R00966, EC 2.4.2.9). Catalysed by uracil phosphoribosyltransferase: upp (R5M92_05595).
- UMP <=> Uracil. UMP + H2O <=> Uracil + D-Ribose 5-phosphate (R12955, EC 3.2.2.10). Catalysed by pyrimidine/purine-5'-nucleotide nucleosidase: ppnN.
- Thiamin diphosphate <=> Thiamin monophosphate. Thiamin diphosphate + H2O <=> Thiamin monophosphate + Orthophosphate (R00615, EC 3.6.1.-). Catalysed by ribosome biogenesis GTPase / thiamine phosphate phosphatase: rsgA.
- Menaquinone <=> Menaquinol. Menaquinone + H+ + NADH <=> Menaquinol + NAD+ (R02964, EC 1.6.5.2). Catalysed by NAD(P)H dehydrogenase (quinone): wrbA (R5M92_04785), wrbA (R5M92_08200).
- Links Ubiquinol and Ubiquinone. 2 Ubiquinol + Oxygen + 4 H+ <=> 2 Ubiquinone + 2 H2O + 4 H+ (R11325, EC 7.1.1.7). Catalysed by cytochrome bd ubiquinol oxidase subunit II: cydB (R5M92_05390).
- UDP-N-acetylmuramoyl-L-alanyl-D-glutamyl-6-carboxy-L-lysyl-D-alanyl-D-alanine <=> Undecaprenyl-diphospho-N-acetylmuramoyl-L-alanyl-D-glutamyl-meso-2,6-diaminopimeloyl-D-alanyl-D-alanine. UDP-N-acetylmuramoyl-L-alanyl-D-glutamyl-6-carboxy-L-lysyl-D-alanyl-D-alanine + di-trans,poly-cis-Undecaprenyl phosphate <=> UMP + Undecaprenyl-diphospho-N-acetylmuramoyl-L-alanyl-D-glutamyl-meso-2,6-diaminopimeloyl-D-alanyl-D-alanine (R05630, EC 2.7.8.13). Catalysed by phospho-N-acetylmuramoyl-pentapeptide-transferase: mraY (R5M92_06790).
- UDP-glucose <=> D-Glucose 1-phosphate. UDP-glucose + H2O <=> UMP + D-Glucose 1-phosphate (R00287, EC 3.6.1.9). Catalysed by nucleoside triphosphate diphosphatase: mazG.
- O-Succinyl-L-homoserine <=> L-Homocysteine. O-Succinyl-L-homoserine + Hydrogen sulfide <=> L-Homocysteine + Succinate (R01288, EC 2.5.1.-). Catalysed by O-succinylhomoserine sulfhydrylase: R5M92_05735.
- 3-Hydroxyanthranilate <=> Cinnavalininate. 2 3-Hydroxyanthranilate + 4 Oxygen <=> Cinnavalininate + 2 Superoxide + 2 Hydrogen peroxide + 2 H+ (R02670, EC 1.11.1.21, 1.11.1.6). Catalysed by catalase: katE (R5M92_08770); catalase-peroxidase: katG.
- Nicotinate D-ribonucleotide <=> Nicotinate. Nicotinate D-ribonucleotide + Diphosphate + ADP + Orthophosphate <=> Nicotinate + 5-Phospho-alpha-D-ribose 1-diphosphate + ATP + H2O + H+ (R01724, EC 6.3.4.21). Catalysed by nicotinate phosphoribosyltransferase: pncB (R5M92_00990).
- Nicotinate D-ribonucleotide <=> Deamino-NAD+. Deamino-NAD+ + H2O <=> AMP + Nicotinate D-ribonucleotide (R03004, EC 3.6.1.9). Catalysed by nucleoside triphosphate diphosphatase: mazG.
- Nicotinate D-ribonucleotide <=> Nicotinate D-ribonucleoside. Nicotinate D-ribonucleotide + H2O <=> Nicotinate D-ribonucleoside + Orthophosphate (R03346, EC 3.1.3.5). Catalysed by 5'/3'-nucleotidase: surE.
- Nicotinate D-ribonucleoside <=> Nicotinate. Nicotinate D-ribonucleoside + Orthophosphate <=> Nicotinate + alpha-D-Ribose 1-phosphate + H+ (R02295, EC 2.4.2.1). Catalysed by purine-nucleoside phosphorylase: deoD.
- NAD+ <=> NADP+. NADPH + NAD+ <=> NADP+ + NADH (R00112, EC 1.6.1.1). Catalysed by NAD(P) transhydrogenase: sthA (R5M92_05870).
- dGDP <=> dGTP. dGTP + Pyruvate <=> dGDP + Phosphoenolpyruvate (R01858, EC 2.7.1.40). Catalysed by pyruvate kinase: pyk.
- dGDP <=> dGMP. ATP + dGMP <=> ADP + dGDP (R02090, EC 2.7.4.8). Catalysed by guanylate kinase: gmk.
- dCDP <=> dCMP. ATP + dCMP <=> ADP + dCDP (R01665, EC 2.7.4.25). Catalysed by CMP/dCMP kinase: cmk.
- L-Alanine <=> Pyruvate. L-Alanine + NAD+ + H2O <=> Pyruvate + Ammonia + NADH + H+ (R00396, EC 1.4.1.1). Catalysed by alanine dehydrogenase: ald (R5M92_11010).
- Indole <=> L-Tryptophan. L-Serine + Indole <=> L-Tryptophan + H2O (R00674, EC 4.2.1.20). Catalysed by tryptophan synthase alpha chain: trpA.
- Pyridoxal phosphate <=> Pyridoxamine phosphate. Pyridoxamine phosphate + H2O + Oxygen <=> Pyridoxal phosphate + Ammonia + Hydrogen peroxide (R00277, EC 1.4.3.5). Catalysed by pyridoxamine 5'-phosphate oxidase: pdxH.
- Thymine <=> Thymidine. Thymidine + Orthophosphate <=> Thymine + 2-Deoxy-D-ribose 1-phosphate (R01570, EC 2.4.2.4). Catalysed by thymidine phosphorylase: deoA (R5M92_01280).
- dTTP <=> dTMP. dTTP + H2O <=> dTMP + Diphosphate (R11323, EC 3.6.1.9). Catalysed by nucleoside triphosphate diphosphatase: mazG.
- dTMP <=> Thymine. dTMP + H2O <=> Thymine + 2-Deoxy-D-ribose 1-phosphate (R12956, EC 3.2.2.10). Catalysed by pyrimidine/purine-5'-nucleotide nucleosidase: ppnN.
- Thymidine <=> dTMP. dTMP + H2O <=> Thymidine + Orthophosphate (R01569, EC 3.1.3.5). Catalysed by 5'/3'-nucleotidase: surE.
- 3-Hydroxypimeloyl-CoA <=> 3-Oxopimeloyl-CoA. 3-Hydroxypimeloyl-CoA + NAD+ <=> 3-Oxopimeloyl-CoA + NADH + H+ (R05305, EC 1.1.1.35). Catalysed by 3-hydroxyacyl-CoA dehydrogenase / enoyl-CoA hydratase / 3-hydroxybutyryl-CoA epimerase / enoyl-CoA isomerase: fadB.
- 3-Oxopimeloyl-CoA <=> Glutaryl-CoA. 3-Oxopimeloyl-CoA + CoA <=> Glutaryl-CoA + Acetyl-CoA (R05586, EC 2.3.1.16). Catalysed by acetyl-CoA acyltransferase: fadA.
- (S)-Ureidoglycine <=> (S)-Ureidoglycolate. (S)-Ureidoglycine + H2O <=> (S)-Ureidoglycolate + Ammonia (R05554, EC 3.5.3.26). Catalysed by (S)-ureidoglycine aminohydrolase: R5M92_12030.
- Urea <=> HCO3-. Urea + 2 H2O <=> HCO3- + 2 Ammonia (R13420, EC 3.5.1.5). Catalysed by urease subunit alpha: ureC (R5M92_14710).
- Starch <=> Dextrin. Starch <=> Dextrin + Maltose (R02112, EC 3.2.1.1). Catalysed by maltose alpha-D-glucosyltransferase / alpha-amylase: treS (R5M92_11810).
- Maltodextrin <=> Maltose. Maltodextrin + H2O <=> Maltose (R11262, EC 3.2.1.1). Catalysed by maltose alpha-D-glucosyltransferase / alpha-amylase: treS.
- Maltose <=> alpha,alpha-Trehalose (R01557, EC 5.4.99.16). Catalysed by maltose alpha-D-glucosyltransferase / alpha-amylase: treS.
- O-Acetyl-L-serine <=> S-Sulfo-L-cysteine. O-Acetyl-L-serine + Thiosulfate <=> S-Sulfo-L-cysteine + Acetate (R03132, EC 2.5.1.144). Catalysed by S-sulfo-L-cysteine synthase (O-acetyl-L-serine-dependent): cysM (R5M92_06345).
- S-Formylglutathione <=> Formate. S-Formylglutathione + H2O <=> Formate + Glutathione (R00527, EC 3.1.2.12). Catalysed by S-formylglutathione hydrolase: fghA (R5M92_11550).
- Putrescine <=> N-Acetylputrescine. Acetyl-CoA + Putrescine <=> CoA + N-Acetylputrescine (R01154, EC 2.3.1.57). Catalysed by diamine N-acetyltransferase: speG (R5M92_08815).
- L-Glutamate 5-semialdehyde <=> L-Glutamate. L-Glutamate 5-semialdehyde + NAD+ + H2O <=> L-Glutamate + NADH + H+ (R00245, EC 1.2.1.88). Catalysed by RHH-type transcriptional regulator, proline utilization regulon repressor / proline dehydrogenase / delta 1-pyrroline-5-carboxylate dehydrogenase: putA.
- sn-Glycerol 3-phosphate <=> Glycerol. ATP + Glycerol <=> ADP + sn-Glycerol 3-phosphate (R00847, EC 2.7.1.30). Catalysed by glycerol kinase: glpK (R5M92_03270).
- CDP-diacylglycerol <=> Phosphatidylglycerophosphate. CDP-diacylglycerol + sn-Glycerol 3-phosphate <=> CMP + Phosphatidylglycerophosphate (R01801, EC 2.7.8.5). Catalysed by CDP-diacylglycerol---glycerol-3-phosphate 3-phosphatidyltransferase: pgsA (R5M92_02635).
- D-Glucose 6-phosphate <=> D-Fructose 6-phosphate (R00771, EC 5.3.1.9). Catalysed by glucose-6-phosphate isomerase: pgi.
- Cys-Gly <=> Glycine + L-Cysteine. Cys-Gly + H2O <=> L-Cysteine + Glycine (R00899, EC 3.4.11.2). Catalysed by aminopeptidase N: pepN (R5M92_07115).
- R-S-Cysteinylglycine <=> S-Substituted L-cysteine. R-S-Cysteinylglycine + H2O <=> S-Substituted L-cysteine + Glycine (R04951, EC 3.4.11.2). Catalysed by aminopeptidase N: pepN.
- Glutathione disulfide <=> Glutathione. 2 Glutathione + NADP+ <=> Glutathione disulfide + NADPH + H+ (R00115, EC 1.8.1.7). Catalysed by glutathione reductase (NADPH): gorA (R5M92_04685).
- Glutathione disulfide <=> Glutathione. 2 Glutathione + ROOH <=> Glutathione disulfide + H2O + ROH (R12578, EC 1.11.1.27). Catalysed by glutaredoxin/glutathione-dependent peroxiredoxin: R5M92_01130.
- ITP <=> IMP. ITP + H2O <=> IMP + Diphosphate (R00720, EC 3.6.1.66). Catalysed by XTP/dITP diphosphohydrolase: rdgB; nucleoside triphosphate diphosphatase: mazG.
- ITP <=> IDP. ATP + IDP <=> ADP + ITP (R00722, EC 2.7.4.6). Catalysed by nucleoside-diphosphate kinase: ndk.
- ADP-ribose <=> D-Ribose 5-phosphate. ADP-ribose + H2O <=> AMP + D-Ribose 5-phosphate (R01054, EC 3.6.1.-). Catalysed by ADP compounds hydrolase: nudE (R5M92_07520).
- Cob(I)alamin <=> Cobamide coenzyme. ATP + Cob(I)alamin <=> Triphosphate + Cobamide coenzyme (R01492, EC 2.5.1.17). Catalysed by cob(I)alamin adenosyltransferase: cobO.
- Deoxycytidine <=> dCMP. dCMP + H2O <=> Deoxycytidine + Orthophosphate (R01664, EC 3.1.3.5). Catalysed by 5'/3'-nucleotidase: surE.
- Pyridoxal <=> Pyridoxamine. Pyridoxamine + H2O + Oxygen <=> Pyridoxal + Ammonia + Hydrogen peroxide (R01710, EC 1.4.3.5). Catalysed by pyridoxamine 5'-phosphate oxidase: pdxH.
- Pyridoxal <=> Pyridoxine. Pyridoxine + Oxygen <=> Pyridoxal + Hydrogen peroxide (R01711, EC 1.4.3.5). Catalysed by pyridoxamine 5'-phosphate oxidase: pdxH.
- Nicotinamide-beta-riboside <=> Nicotinamide. Nicotinamide-beta-riboside + Orthophosphate <=> Nicotinamide + alpha-D-Ribose 1-phosphate (R02294, EC 2.4.2.1). Catalysed by purine-nucleoside phosphorylase: deoD.
- Nicotinamide-beta-riboside <=> Nicotinamide D-ribonucleotide. Nicotinamide D-ribonucleotide + H2O <=> Nicotinamide-beta-riboside + Orthophosphate (R02323, EC 3.1.3.5). Catalysed by 5'/3'-nucleotidase: surE.
- Nicotinamide D-ribonucleotide <=> NAD+. NAD+ + H2O <=> AMP + Nicotinamide D-ribonucleotide (R00103, EC 3.6.1.9). Catalysed by nucleoside triphosphate diphosphatase: mazG.
- Deoxyuridine <=> dUMP. dUMP + H2O <=> Deoxyuridine + Orthophosphate (R02102, EC 3.1.3.5). Catalysed by 5'/3'-nucleotidase: surE.
- Deoxyuridine <=> Uracil. Deoxyuridine + Orthophosphate <=> Uracil + 2-Deoxy-D-ribose 1-phosphate (R02484, EC 2.4.2.4, 2.4.2.1). Catalysed by thymidine phosphorylase: deoA; purine-nucleoside phosphorylase: deoD.
- (R)-S-Lactoylglutathione <=> Methylglyoxal. (R)-S-Lactoylglutathione <=> Glutathione + Methylglyoxal (R02530, EC 4.4.1.5). Catalysed by lactoylglutathione lyase: gloA (R5M92_09890).
- beta-D-Fructose 6-phosphate <=> alpha-D-Glucose 6-phosphate. alpha-D-Glucose 6-phosphate <=> beta-D-Fructose 6-phosphate (R02740, EC 5.3.1.9). Catalysed by glucose-6-phosphate isomerase: pgi.
- (3R)-3-Hydroxyacyl-[acyl-carrier protein] <=> trans-2,3-Dehydroacyl-[acyl-carrier protein]. (3R)-3-Hydroxyacyl-[acyl-carrier protein] <=> trans-2,3-Dehydroacyl-[acyl-carrier protein] + H2O (R10208, EC 4.2.1.59). Catalysed by 3-hydroxyacyl-[acyl-carrier protein] dehydratase / trans-2-decenoyl-[acyl-carrier protein] isomerase: fabA.
- UDPMurNAc(oyl-L-Ala-D-gamma-Glu-L-Lys-D-Ala-D-Ala) <=> MurAc(oyl-L-Ala-D-gamma-Glu-L-Lys-D-Ala-D-Ala)-diphospho-undecaprenol. UDPMurNAc(oyl-L-Ala-D-gamma-Glu-L-Lys-D-Ala-D-Ala) + di-trans,poly-cis-Undecaprenyl phosphate <=> UMP + MurAc(oyl-L-Ala-D-gamma-Glu-L-Lys-D-Ala-D-Ala)-diphospho-undecaprenol (R05629, EC 2.7.8.13). Catalysed by phospho-N-acetylmuramoyl-pentapeptide-transferase: mraY.
- XTP <=> Xanthosine 5'-phosphate. XTP + H2O <=> Xanthosine 5'-phosphate + Diphosphate (R02720, EC 3.6.1.66). Catalysed by XTP/dITP diphosphohydrolase: rdgB.
- 2-Carboxy-2,5-dihydro-5-oxofuran-2-acetate <=> 2-Oxo-2,3-dihydrofuran-5-acetate. 2-Carboxy-2,5-dihydro-5-oxofuran-2-acetate <=> 2-Oxo-2,3-dihydrofuran-5-acetate + CO2 (R03470, EC 4.1.1.44). Catalysed by 4-carboxymuconolactone decarboxylase: R5M92_03255.
- 3'-AMP <=> Adenosine. 3'-AMP + H2O <=> Adenosine + Orthophosphate (R01562, EC 3.1.3.6). Catalysed by 5'/3'-nucleotidase: surE.
- 3'-UMP <=> Uridine. 3'-UMP + H2O <=> Uridine + Orthophosphate (R01877, EC 3.1.3.6). Catalysed by 5'/3'-nucleotidase: surE.
- Carbamate <=> Carbamoyl phosphate. ATP + Carbamate <=> ADP + Carbamoyl phosphate (R01395, EC 6.3.5.5). Catalysed by carbamoyl-phosphate synthase large subunit: carB; carbamoyl-phosphate synthase small subunit: carA.
- Hydrogen selenide <=> Selenophosphoric acid. ATP + Hydrogen selenide + H2O <=> AMP + Selenophosphoric acid + Orthophosphate (R03595, EC 2.7.9.3). Catalysed by selenide, water dikinase: selD (R5M92_12945).
- Phylloquinone <=> Phylloquinol. Phylloquinone + NADH + H+ <=> Phylloquinol + NAD+ (R03816, EC 1.6.5.2). Catalysed by NAD(P)H dehydrogenase (quinone): wrbA.
- Glutaminyl-tRNA <=> L-Glutamyl-tRNA(Gln). Glutaminyl-tRNA + L-Glutamate + Orthophosphate + ADP <=> L-Glutamyl-tRNA(Gln) + L-Glutamine + ATP + H2O (R03905, EC 6.3.5.7). Catalysed by aspartyl-tRNA(Asn)/glutamyl-tRNA(Gln) amidotransferase subunit B: gatB (R5M92_07055); aspartyl-tRNA(Asn)/glutamyl-tRNA(Gln) amidotransferase subunit C: gatC (R5M92_07045).
- 3'-CMP <=> Cytidine. 3'-CMP + H2O <=> Cytidine + Orthophosphate (R02370, EC 3.1.3.6). Catalysed by 5'/3'-nucleotidase: surE.
- 2-Hydroxyglutarate <=> 2-Hydroxyglutaryl-CoA. Acetyl-CoA + 2-Hydroxyglutarate <=> Acetate + 2-Hydroxyglutaryl-CoA (R04000, EC 2.8.3.12). Catalysed by glutaconate CoA-transferase, subunit B: R5M92_15460.
- 3-Hydroxyisovaleryl-CoA <=> 3-Methylcrotonyl-CoA. 3-Hydroxyisovaleryl-CoA <=> 3-Methylcrotonyl-CoA + H2O (R04137, EC 4.2.1.17). Catalysed by 3-hydroxyacyl-CoA dehydrogenase / enoyl-CoA hydratase / 3-hydroxybutyryl-CoA epimerase / enoyl-CoA isomerase: fadB.
- (2S,3S)-3-Hydroxy-2-methylbutanoyl-CoA <=> 2-Methylacetoacetyl-CoA. (2S,3S)-3-Hydroxy-2-methylbutanoyl-CoA + NAD+ <=> 2-Methylacetoacetyl-CoA + NADH + H+ (R04203, EC 1.1.1.35). Catalysed by 3-hydroxyacyl-CoA dehydrogenase / enoyl-CoA hydratase / 3-hydroxybutyryl-CoA epimerase / enoyl-CoA isomerase: fadB.
- (2S,3S)-3-Hydroxy-2-methylbutanoyl-CoA <=> 2-Methylbut-2-enoyl-CoA. (2S,3S)-3-Hydroxy-2-methylbutanoyl-CoA <=> 2-Methylbut-2-enoyl-CoA + H2O (R04204, EC 4.2.1.17). Catalysed by 3-hydroxyacyl-CoA dehydrogenase / enoyl-CoA hydratase / 3-hydroxybutyryl-CoA epimerase / enoyl-CoA isomerase: fadB.
- Selenohomocysteine <=> L-Selenomethionine. Selenohomocysteine + 5-Methyltetrahydropteroyltri-L-glutamate <=> L-Selenomethionine + Tetrahydropteroyltri-L-glutamate (R09365, EC 2.1.1.13, 2.1.1.14). Catalysed by 5-methyltetrahydrofolate--homocysteine methyltransferase: metH; 5-methyltetrahydropteroyltriglutamate--homocysteine methyltransferase: metE.
- Guanosine 3'-phosphate <=> Guanosine. Guanosine 3'-phosphate + H2O <=> Guanosine + Orthophosphate (R02148, EC 3.1.3.6). Catalysed by 5'/3'-nucleotidase: surE.
- (S)-2-Aminobutanoate <=> gamma-L-Glutamyl-L-2-aminobutyrate. ATP + L-Glutamate + (S)-2-Aminobutanoate <=> ADP + Orthophosphate + gamma-L-Glutamyl-L-2-aminobutyrate (R10993, EC 6.3.2.2). Catalysed by glutamate---cysteine ligase: gshA.
- gamma-L-Glutamyl-L-2-aminobutyrate <=> Ophthalmate. ATP + gamma-L-Glutamyl-L-2-aminobutyrate + Glycine <=> ADP + Orthophosphate + Ophthalmate (R10994, EC 6.3.2.3). Catalysed by glutathione synthase: gshB.
- Acyl-[acyl-carrier protein] + Malonyl-[acyl-carrier protein] <=> 3-Oxoacyl-[acyl-carrier protein] + CO2 + Acyl-carrier protein (R02768, EC 2.3.1.179, 2.3.1.41). Catalysed by 3-oxoacyl-[acyl-carrier-protein] synthase I: fabB; 3-oxoacyl-[acyl-carrier-protein] synthase II: fabF.

## Other genes on the map
- ccoN (R5M92_12125): cytochrome c oxidase cbb3-type subunit I [K00404; EC 7.1.1.9]
- ccoO (R5M92_12130): cytochrome c oxidase cbb3-type subunit II [K00405]
- ccoP (R5M92_12140): cytochrome c oxidase cbb3-type subunit III [K00406]
- petA (R5M92_06870): ubiquinol-cytochrome c reductase iron-sulfur subunit [K00411; EC 7.1.1.8]
- atpB (R5M92_15870): F-type H+-transporting ATPase subunit a [K02108]
- atpE (R5M92_15865): F-type H+-transporting ATPase subunit c [K02110]
- atpA (R5M92_15850): F-type H+/Na+-transporting ATPase subunit alpha [K02111; EC 7.1.2.2, 7.2.2.1]
- atpD (R5M92_15840): F-type H+/Na+-transporting ATPase subunit beta [K02112; EC 7.1.2.2, 7.2.2.1]
- atpG (R5M92_15845): F-type H+-transporting ATPase subunit gamma [K02115]
- ctaD (R5M92_02060): cytochrome c oxidase subunit I [K02274; EC 7.1.1.9]
- ctaD (R5M92_04390): cytochrome c oxidase subunit I [K02274; EC 7.1.1.9]
- mtgA (R5M92_11545): peptidoglycan glycosyltransferase [K03814; EC 2.4.99.28]
- mrdA (R5M92_06010): penicillin-binding protein 2 [K05515; EC 3.4.16.4]
- ctaD (R5M92_03165): cytochrome c oxidase subunit I+III [K15408; EC 7.1.1.9]

## Modules complete in this genome
- Valine/isoleucine biosynthesis, pyruvate => valine / 2-oxobutanoate => isoleucine (M00019)
- Serine biosynthesis, glycerate-3P => serine (M00020)
- C10-C20 isoprenoid biosynthesis, bacteria (M00364)
- Ornithine biosynthesis, glutamate => ornithine (M00028)
- De novo purine biosynthesis, PRPP + glutamine => IMP (M00048)
- Adenine ribonucleotide biosynthesis, IMP => ADP,ATP (M00049)
- Guanine ribonucleotide biosynthesis, IMP => GDP,GTP (M00050)
- Cytochrome c oxidase, cbb3-type (M00156)
- Ectoine biosynthesis, aspartate => ectoine (M00033)
- Succinate dehydrogenase, prokaryotes (M00149)
- Citrate cycle, first carbon oxidation, oxaloacetate => 2-oxoglutarate (M00010)
- Citrate cycle, second carbon oxidation, 2-oxoglutarate => oxaloacetate (M00011)
- Glyoxylate cycle (M00012)
- Glutathione biosynthesis, glutamate => glutathione (M00118)
- Pentose phosphate pathway, non-oxidative phase, fructose-6P => ribose-5P (M00007)
- Lysine biosynthesis, succinyl-DAP pathway, aspartate => lysine (M00016)
- Cytochrome bc1 complex respiratory unit (M00151)
- Cytochrome c oxidase, prokaryotes (M00155)
- Betaine biosynthesis, choline => betaine (M00555)
- Glycine cleavage system (M00621)
- Dissimilatory nitrate reduction, nitrate => ammonia (M00530)
- Isoleucine biosynthesis, threonine => 2-oxobutanoate => isoleucine (M00570)
- F-type ATPase, prokaryotes and chloroplasts (M00157)
- Leucine biosynthesis, 2-oxoisovalerate => 2-oxoisocaproate (M00432)
- Fatty acid biosynthesis, elongation (M00083)
- Pyruvate oxidation, pyruvate => acetyl-CoA (M00307)
- beta-Oxidation (M00087)
- dTDP-L-Rha biosynthesis, Glc-1P => dTDP-L-Rha (M00793)
- Lipoic acid biosynthesis, plants and bacteria, octanoyl-ACP => dihydrolipoyl-E2/H (M00881)
- Proline degradation, proline => glutamate (M00970)
- UDP-GlcNAc biosynthesis, prokaryotes, Fru-6P => UDP-GlcNAc (M00909)
- Ectoine degradation, ectoine => aspartate (M00919)
- Methylcitrate cycle (M00982)
